Pathway: Pinene, camphor and geraniol degradation - Mycobacterium tuberculosis F11
KEGG pathway mtf00907
Organism: Mycobacterium tuberculosis F11 (Prokaryotes > Bacteria > Actinomycetota > Mycobacterium)
The steps and any description are KEGG's general ones. This genome's genes are matched to them by orthology.
Class: Metabolism > Metabolism of terpenoids and polyketides

## Reactions
  7-Methyl-3-oxo-6-octenoyl-CoA => 5-Methylhex-4-enoyl-CoA. 7-Methyl-3-oxo-6-octenoyl-CoA + CoA <=> 5-Methylhex-4-enoyl-CoA + Acetyl-CoA (R08091, EC 2.3.1.16). Catalysed by acetyl-CoA acyltransferase: TBFG_12803, TBFG_13579, TBFG_13589.
  (2E)-5-Methylhexa-2,4-dienoyl-CoA => 3-Hydroxy-5-methylhex-4-enoyl-CoA. (2E)-5-Methylhexa-2,4-dienoyl-CoA + H2O <=> 3-Hydroxy-5-methylhex-4-enoyl-CoA (R08093, EC 4.2.1.17). Catalysed by enoyl-CoA hydratase: TBFG_11088, TBFG_11500, TBFG_12507, TBFG_13055; 3-hydroxyacyl-CoA dehydrogenase / enoyl-CoA hydratase / 3-hydroxybutyryl-CoA epimerase: TBFG_10877.
  3-Hydroxy-5-methylhex-4-enoyl-CoA => 5-Methyl-3-oxo-4-hexenoyl-CoA. 3-Hydroxy-5-methylhex-4-enoyl-CoA + NAD+ <=> 5-Methyl-3-oxo-4-hexenoyl-CoA + NADH + H+ (R08094, EC 1.1.1.35). Catalysed by 3-hydroxyacyl-CoA dehydrogenase / enoyl-CoA hydratase / 3-hydroxybutyryl-CoA epimerase: TBFG_10877.
  5-Methyl-3-oxo-4-hexenoyl-CoA => 3-Methylcrotonyl-CoA. 5-Methyl-3-oxo-4-hexenoyl-CoA + CoA <=> 3-Methylcrotonyl-CoA + Acetyl-CoA (R08095, EC 2.3.1.16). Catalysed by acetyl-CoA acyltransferase: TBFG_12803, TBFG_13579, TBFG_13589.
  cis-2-Methyl-5-isopropylhexa-2,5-dienoyl-CoA => 3-Hydroxy-2,6-dimethyl-5-methylene-heptanoyl-CoA. cis-2-Methyl-5-isopropylhexa-2,5-dienoyl-CoA + H2O <=> 3-Hydroxy-2,6-dimethyl-5-methylene-heptanoyl-CoA (R06411, EC 4.2.1.17). Catalysed by enoyl-CoA hydratase: TBFG_11088, TBFG_11500, TBFG_12507, TBFG_13055; 3-hydroxyacyl-CoA dehydrogenase / enoyl-CoA hydratase / 3-hydroxybutyryl-CoA epimerase: TBFG_10877.
  trans-2-Methyl-5-isopropylhexa-2,5-dienoyl-CoA => 3-Hydroxy-2,6-dimethyl-5-methylene-heptanoyl-CoA. trans-2-Methyl-5-isopropylhexa-2,5-dienoyl-CoA + H2O <=> 3-Hydroxy-2,6-dimethyl-5-methylene-heptanoyl-CoA (R06412, EC 4.2.1.17). Catalysed by enoyl-CoA hydratase: TBFG_11088, TBFG_11500, TBFG_12507, TBFG_13055; 3-hydroxyacyl-CoA dehydrogenase / enoyl-CoA hydratase / 3-hydroxybutyryl-CoA epimerase: TBFG_10877.
  Links (R)-(+)-Citronellal and Citronellate. (R)-(+)-Citronellal + NAD+ + H2O <=> Citronellate + NADH + H+ (R08087, EC 1.2.1.-). Catalysed by citronellol/citronellal dehydrogenase: TBFG_13251.
  Links (S)-(-)-Citronellal and Citronellate. (S)-(-)-Citronellal + NAD+ + H2O <=> Citronellate + NADH + H+ (R08096, EC 1.2.1.-). Catalysed by citronellol/citronellal dehydrogenase: TBFG_13251.
  Links beta-Citronellol and (R)-(+)-Citronellal. beta-Citronellol + NAD+ <=> (R)-(+)-Citronellal + NADH + H+ (R10125, EC 1.1.1.-). Catalysed by citronellol/citronellal dehydrogenase: TBFG_13251.
  Links (-)-Citronellol and (S)-(-)-Citronellal. (-)-Citronellol + NAD+ <=> (S)-(-)-Citronellal + NADH + H+ (R10126, EC 1.1.1.-). Catalysed by citronellol/citronellal dehydrogenase: TBFG_13251.
